AGORA2 Haemophilus influenzae PittII: Terpenoid backbone biosynthesis
Organism: Haemophilus influenzae PittII
14 reactions and 8 genes.
Reactions are grouped by the subsystem they have in other AGORA2 strains.

1. 1-deoxy-D-xylulose 5-phosphate synthase, EC 4.1.3.37
   Glyceraldehyde 3-phosphate + H+ + Pyruvate → CO2 + 1-deoxy-D-xylulose 5-phosphate  (cytoplasm)
   Genes: 374933.4.871.peg

2. 1-deoxy-D-xylulose reductoisomerase, reversible, EC 1.1.1.267
   1-deoxy-D-xylulose 5-phosphate + H+ + NADPH ⇌ 2-C-methyl-D-erythritol 4-phosphate + NADP+  (cytoplasm)
   Genes: CGSHIII_RS07930

3. 2-C-methyl-D-erythritol 4-phosphate cytidylyltransferase, EC 2.7.7.60
   2-C-methyl-D-erythritol 4-phosphate + CTP + H+ → 4-(cytidine 5-diphospho)-2-C-methyl-D-erythritol + Diphosphate  (cytoplasm)
   Genes: CGSHIII_RS03190

4. 4-(cytidine 5-diphospho)-2-C-methyl-D-erythritol kinase, EC 2.7.1.148
   4-(cytidine 5-diphospho)-2-C-methyl-D-erythritol + ATP → 2-phospho-4-(cytidine 5-diphospho)-2-C-methyl-D-erythritol + ADP + H+  (cytoplasm)
   Genes: CGSHIII_RS00935

5. 2-C-methyl-D-erythritol 2,4-cyclodiphosphate synthase, EC 4.6.1.12
   2-phospho-4-(cytidine 5-diphospho)-2-C-methyl-D-erythritol → 2-C-methyl-D-erythritol 2,4-cyclodiphosphate + CMP  (cytoplasm)
   Genes: CGSHIII_RS03195

6. 2C-methyl-D-erythritol 2,4 cyclodiphosphate dehydratase, EC 1.17.7.1
   2-C-methyl-D-erythritol 2,4-cyclodiphosphate + NADH → 1-hydroxy-2-methyl-2-(E)-butenyl 4-diphosphate + H2O + NAD+  (cytoplasm)
   Genes: CGSHIII_RS06420

7. 1-hydroxy-2-methyl-2-(E)-butenyl 4-diphosphate reductase (dmpp), EC 1.17.1.2
   1-hydroxy-2-methyl-2-(E)-butenyl 4-diphosphate + H+ + NADH → Dimethylallyl diphosphate + H2O + NAD+  (cytoplasm)
   Genes: CGSHIII_RS08900

8. 4-hydroxy-3-methylbut-2-enyl diphosphate reductase (NADP), reversible, EC 1.17.1.2
   1-hydroxy-2-methyl-2-(E)-butenyl 4-diphosphate + H+ + NADPH ⇌ Dimethylallyl diphosphate + H2O + NADP+  (cytoplasm)
   Genes: CGSHIII_RS08900

9. 1-hydroxy-2-methyl-2-(E)-butenyl 4-diphosphate reductase (ipdp), EC 1.17.1.2
   1-hydroxy-2-methyl-2-(E)-butenyl 4-diphosphate + H+ + NADH → H2O + Isopentenyl diphosphate + NAD+  (cytoplasm)
   Genes: CGSHIII_RS08900

10. geranylgeranyltranstransferase, EC 2.5.1.81
   2-trans,6-trans,10-trans-geranylgeranyl diphosphate(3-) + Isopentenyl diphosphate → all-trans-Pentaprenyl diphosphate + Diphosphate  (cytoplasm)
   Genes: CGSHIII_RS08320

11. trans-pentaprenyltranstransferase, EC 2.5.1.90
   Isopentenyl diphosphate + all-trans-Pentaprenyl diphosphate → all-trans-Hexaprenyl diphosphate + Diphosphate  (cytoplasm)
   Genes: CGSHIII_RS08320

12. trans-hexaprenyltranstransferase, EC 2.5.1.30
   all-trans-Hexaprenyl diphosphate + Isopentenyl diphosphate → all-trans-Heptaprenyl diphosphate + Diphosphate  (cytoplasm)
   Genes: CGSHIII_RS08320

13. all-trans-Heptaprenyltransferase, EC 2.5.1.90
   all-trans-Heptaprenyl diphosphate + Isopentenyl diphosphate → all-trans-Octaprenyl diphosphate + Diphosphate  (cytoplasm)
   Genes: CGSHIII_RS08320

14. isopentenyl-diphosphateNAD(P)+ oxidoreductase, EC 1.17.1.2
   1-hydroxy-2-methyl-2-(E)-butenyl 4-diphosphate + H+ + NADPH → H2O + Isopentenyl diphosphate + NADP+  (cytoplasm)
   Genes: CGSHIII_RS08900

Genes: CGSHIII_RS00935, CGSHIII_RS08900, CGSHIII_RS07930, 374933.4.871.peg, CGSHIII_RS08320, CGSHIII_RS06420, CGSHIII_RS03195, CGSHIII_RS03190